A KEGG organism pathway
Organism: Mannheimia haemolytica D153 (Prokaryotes > Bacteria > other Gammaproteobacteria > Mannheimia)
Derived from the reference map by orthology, which does not show that the pathway is active here.

## Reaction sequence 1
(1) Oxaloacetate => Phosphoenolpyruvate. ATP + Oxaloacetate <=> ADP + Phosphoenolpyruvate + CO2 (R00341, EC 4.1.1.49). Catalysed by phosphoenolpyruvate carboxykinase (ATP): F382_13095.
(2) Phosphoenolpyruvate <=> 2-Phospho-D-glycerate. 2-Phospho-D-glycerate <=> Phosphoenolpyruvate + H2O (R00658, EC 4.2.1.11). Catalysed by enolase 1/2/3: eno (F382_11795).
(3) 2-Phospho-D-glycerate <=> 3-Phospho-D-glycerate (R01518, EC 5.4.2.11). Catalysed by 2,3-bisphosphoglycerate-dependent phosphoglycerate mutase: gpmA (F382_02685).
(4) 3-Phospho-D-glycerate <=> 3-Phospho-D-glyceroyl phosphate. ATP + 3-Phospho-D-glycerate <=> ADP + 3-Phospho-D-glyceroyl phosphate (R01512, EC 2.7.2.3). Catalysed by phosphoglycerate kinase: F382_04300.
(5) 3-Phospho-D-glyceroyl phosphate <=> D-Glyceraldehyde 3-phosphate. D-Glyceraldehyde 3-phosphate + Orthophosphate + NAD+ <=> 3-Phospho-D-glyceroyl phosphate + NADH + H+ (R01061, EC 1.2.1.12). Catalysed by glyceraldehyde 3-phosphate dehydrogenase (phosphorylating): F382_02245.
(6) D-Glyceraldehyde 3-phosphate <=> Glycerone phosphate (R01015, EC 5.3.1.1). Catalysed by triosephosphate isomerase (TIM): F382_06025.
(7) Glycerone phosphate + D-Glyceraldehyde 3-phosphate <=> D-Fructose 1,6-bisphosphate. D-Fructose 1,6-bisphosphate <=> Glycerone phosphate + D-Glyceraldehyde 3-phosphate (R01068, EC 4.1.2.13). Catalysed by fructose-bisphosphate aldolase, class II: F382_04295.
(8) D-Fructose 1,6-bisphosphate => D-Fructose 6-phosphate. D-Fructose 1,6-bisphosphate + H2O <=> D-Fructose 6-phosphate + Orthophosphate (R00762, EC 3.1.3.11). Catalysed by fructose-1,6-bisphosphatase I: F382_09885.

## Reaction sequence 2
(1) Pyruvate + Thiamin diphosphate => 2-(alpha-Hydroxyethyl)thiamine diphosphate. Pyruvate + Thiamin diphosphate <=> 2-(alpha-Hydroxyethyl)thiamine diphosphate + CO2 (R00014, EC 1.2.4.1). Catalysed by pyruvate dehydrogenase E1 component: aceE (F382_00170).
(2) 2-(alpha-Hydroxyethyl)thiamine diphosphate + Enzyme N6-(lipoyl)lysine <=> [Dihydrolipoyllysine-residue acetyltransferase] S-acetyldihydrolipoyllysine + Thiamin diphosphate (R03270, EC 1.2.4.1). Catalysed by pyruvate dehydrogenase E1 component: aceE.
(3) [Dihydrolipoyllysine-residue acetyltransferase] S-acetyldihydrolipoyllysine <=> Acetyl-CoA + Enzyme N6-(dihydrolipoyl)lysine. Acetyl-CoA + Enzyme N6-(dihydrolipoyl)lysine <=> CoA + [Dihydrolipoyllysine-residue acetyltransferase] S-acetyldihydrolipoyllysine (R02569, EC 2.3.1.12). Catalysed by pyruvate dehydrogenase E2 component (dihydrolipoyllysine-residue acetyltransferase): aceF (F382_00175).
  Alternative to steps 1-3: Pyruvate => Acetyl-CoA. Pyruvate + CoA + NAD+ <=> Acetyl-CoA + CO2 + NADH + H+ (R00209, EC 1.2.1.104). Catalysed by pyruvate dehydrogenase E1 component: aceE; dihydrolipoyl dehydrogenase: F382_00180; pyruvate dehydrogenase E2 component (dihydrolipoyllysine-residue acetyltransferase): aceF.
(4) Enzyme N6-(dihydrolipoyl)lysine <=> Enzyme N6-(lipoyl)lysine. Enzyme N6-(dihydrolipoyl)lysine + NAD+ <=> Enzyme N6-(lipoyl)lysine + NADH + H+ (R07618, EC 1.8.1.4). Catalysed by dihydrolipoyl dehydrogenase: F382_00180.

## Reaction sequence 3 (genes listed for only part of it)
(1) alpha-D-Glucose => alpha-D-Glucose 6-phosphate. Reaction R01786 or R02189 or R09085. No gene is listed for this step.
(2) alpha-D-Glucose 6-phosphate <=> D-Fructose 6-phosphate (R13199, EC 5.3.1.9). Catalysed by glucose-6-phosphate isomerase: F382_04160.
(3) D-Fructose 6-phosphate => D-Fructose 1,6-bisphosphate. ATP + D-Fructose 6-phosphate <=> ADP + D-Fructose 1,6-bisphosphate (R00756, EC 2.7.1.11). Catalysed by 6-phosphofructokinase 1: F382_03485.
(4) D-Fructose 1,6-bisphosphate <=> Glycerone phosphate + D-Glyceraldehyde 3-phosphate. Reaction R01068 (F382_04295), as in step 7 of reaction sequence 1.
(5) Glycerone phosphate <=> D-Glyceraldehyde 3-phosphate. Reaction R01015 (F382_06025), as in step 6 of reaction sequence 1.
(6) D-Glyceraldehyde 3-phosphate <=> 3-Phospho-D-glyceroyl phosphate. Reaction R01061 (F382_02245), as in step 5 of reaction sequence 1.
(7) 3-Phospho-D-glyceroyl phosphate <=> 3-Phospho-D-glycerate. Reaction R01512 (F382_04300), as in step 4 of reaction sequence 1.
(8) 3-Phospho-D-glycerate <=> 2-Phospho-D-glycerate. Reaction R01518 (gpmA), as in step 3 of reaction sequence 1.
(9) 2-Phospho-D-glycerate <=> Phosphoenolpyruvate. Reaction R00658 (eno), as in step 2 of reaction sequence 1.
(10) Phosphoenolpyruvate => Pyruvate. ATP + Pyruvate <=> ADP + Phosphoenolpyruvate (R00200, EC 2.7.1.40). Catalysed by pyruvate kinase: F382_04470.

## Further reactions
  alpha-D-Glucose <=> beta-D-Glucose (R01602, EC 5.1.3.3). Catalysed by aldose 1-epimerase: F382_11695.
  alpha-D-Glucose 6-phosphate <=> beta-D-Glucose 6-phosphate (R02739, EC 5.1.3.15, 5.3.1.9). Catalysed by glucose-6-phosphate 1-epimerase: F382_12465, F382_09890; glucose-6-phosphate isomerase: F382_04160.
  alpha-D-Glucose 6-phosphate <=> beta-D-Fructose 6-phosphate (R02740, EC 5.3.1.9). Catalysed by glucose-6-phosphate isomerase: F382_04160.
  Ethanol <=> Acetaldehyde. Ethanol + NADP+ <=> Acetaldehyde + NADPH + H+ (R00746, EC 1.1.1.2). Catalysed by alcohol dehydrogenase (NADP+): F382_06455.
  Ethanol <=> Acetaldehyde. Ethanol + NAD+ <=> Acetaldehyde + NADH + H+ (R00754, EC 1.1.1.1). Catalysed by acetaldehyde dehydrogenase / alcohol dehydrogenase: F382_03845.
  D-Glucose 1-phosphate => alpha-D-Glucose. D-Glucose 1-phosphate + H2O <=> alpha-D-Glucose + Orthophosphate (R00947, EC 3.1.3.10). Catalysed by glucose-1-phosphatase: F382_03960.
  D-Glucose => alpha-D-Glucose 6-phosphate. Protein N(pi)-phospho-L-histidine + D-Glucose <=> Protein histidine + alpha-D-Glucose 6-phosphate (R02738, EC 2.7.1.199). Catalysed by sugar PTS system EIIA component: F382_09930; glucose PTS system EIICB or EIICBA component: F382_11855.
  Salicin => Salicin 6-phosphate. Protein N(pi)-phospho-L-histidine + Salicin <=> Protein histidine + Salicin 6-phosphate (R04394, EC 2.7.1.-). Catalysed by sugar PTS system EIIA component: F382_09930.
  Arbutin => Arbutin 6-phosphate. Protein N(pi)-phospho-L-histidine + Arbutin <=> Protein histidine + Arbutin 6-phosphate (R05132, EC 2.7.1.-). Catalysed by sugar PTS system EIIA component: F382_09930.

## Compounds on the reference map, across all species
Pyruvate; Acetyl-CoA; D-Glucose; Acetate; Oxaloacetate; Thiamin diphosphate; Phosphoenolpyruvate; Acetaldehyde; D-Fructose 6-phosphate; D-Glucose 1-phosphate; Glycerone phosphate; D-Glyceraldehyde 3-phosphate; (S)-Lactate; 3-Phospho-D-glycerate; beta-D-Glucose; 3-Phospho-D-glyceroyl phosphate; alpha-D-Glucose; D-Fructose 1,6-bisphosphate; Ethanol; 2-Phospho-D-glycerate; alpha-D-Glucose 6-phosphate; 2,3-Bisphospho-D-glycerate; beta-D-Glucose 6-phosphate; Salicin; 2-(alpha-Hydroxyethyl)thiamine diphosphate; Arbutin; Arbutin 6-phosphate; Salicin 6-phosphate; Enzyme N6-(lipoyl)lysine; Enzyme N6-(dihydrolipoyl)lysine; [Dihydrolipoyllysine-residue acetyltransferase] S-acetyldihydrolipoyllysine

Name of this pathway: Glycolysis / Gluconeogenesis - Mannheimia haemolytica D153
KEGG pathway mhae00010
Class: Metabolism > Carbohydrate metabolism

Glycolysis is the process of converting glucose into pyruvate and generating small amounts of ATP (energy) and NADH (reducing power). It is a central pathway that produces important precursor metabolites: six-carbon compounds of glucose-6P and fructose-6P and three-carbon compounds of glycerone-P, glyceraldehyde-3P, glycerate-3P, phosphoenolpyruvate, and pyruvate. Acetyl-CoA, another important precursor metabolite, is produced by oxidative decarboxylation of pyruvate. When the enzyme genes of this pathway are examined in completely sequenced genomes, the reaction steps of three-carbon compounds from glycerone-P to pyruvate form a conserved core module, which is found in almost all organisms and which sometimes contains operon structures in bacterial genomes. Gluconeogenesis is a synthesis pathway of glucose from noncarbohydrate precursors. It is essentially a reversal of glycolysis with minor variations of alternative paths.

## Modules complete in this genome
  Glycolysis, core module involving three-carbon compounds (M00002)
  Gluconeogenesis, oxaloacetate => fructose-6P (M00003)
  Pyruvate oxidation, pyruvate => acetyl-CoA (M00307)

## Related pathways
  Citrate cycle (TCA cycle); Pentose phosphate pathway; Starch and sucrose metabolism; Pyruvate metabolism; Propanoate metabolism; Carbon fixation in photosynthetic organisms
